Glyoxylate and dicarboxylate metabolism in Geotalea daltonii FRC-32
Subsystem of KBase model GCF_000022265.1, a genome-scale metabolic model of Geotalea daltonii FRC-32. It holds 4 reactions and 19 genes.
The model file names no subsystems; reactions are grouped by the subsystem or pathway that their identifiers have in BiGG, VMH, KEGG or MetaCyc, so a group may be only a fragment of its pathway.

1. (3R)-3-Hydroxybutanoyl-CoA hydro-lyase, EC 4.2.1.55
   (R)-3-Hydroxybutanoyl-CoA <-> H2O + Crotonyl-CoA  (cytosol)
   Genes: GEOB_RS00800 and GEOB_RS00840 and GEOB_RS01210

2. (R)-3-Hydroxybutanoyl-CoA:NADP+ oxidoreductase, EC 1.1.1.36
   NADP + (R)-3-Hydroxybutanoyl-CoA <-> NADPH + H+ + Acetoacetyl-CoA  (cytosol)
   Genes: GEOB_RS00485

3. Formate:NAD+ oxidoreductase, EC 1.17.1.9, 1.2.1.2
   NAD + Formate -> NADH + CO2  (cytosol)
   Genes: (GEOB_RS08125 and GEOB_RS08180 and GEOB_RS08130 and GEOB_RS08175) or GEOB_RS08190 or (GEOB_RS08135 and GEOB_RS07925 and GEOB_RS08185) or (GEOB_RS09760 and GEOB_RS00730) or (GEOB_RS08200 and GEOB_RS08210 and GEOB_RS00735 and GEOB_RS08145)

4. 2-Phosphoglycolate phosphohydrolase, EC 3.1.3.18
   H2O + 2-Phosphoglycolate -> Phosphate + Glycolate  (cytosol)
   Genes: GEOB_RS10860

Genes: GEOB_RS00800, GEOB_RS00840, GEOB_RS01210, GEOB_RS00485, GEOB_RS08125, GEOB_RS08180, GEOB_RS08130, GEOB_RS08175, GEOB_RS08190, GEOB_RS08135, GEOB_RS07925, GEOB_RS08185, GEOB_RS09760, GEOB_RS00730, GEOB_RS08200, GEOB_RS08210, GEOB_RS00735, GEOB_RS08145, GEOB_RS10860